One subsystem of NL_bin_10_pep (JianfengLiu1/Biohydrogen_GEMs_iMeta), a genome-scale metabolic model of an organism or community that the file does not name: 52 reactions and 3 genes.
The model file names no subsystems; reactions are grouped by the subsystem or pathway that their identifiers have in BiGG, VMH, KEGG or MetaCyc, so a group may be only a fragment of its pathway.

- 2-Acyl-sn-glycero-3-phosphoethanolamine (n-C14:0) + ATP + Tetradecanoate (n-C14:0) -> AMP + Phosphatidylethanolamine (ditetradecanoyl, n-C14:0) + Diphosphate in the cytosol. 2-acyl-glycerophospho-ethanolamine acyltransferase (n-C14:0), encoded by NL_bin_10_GM000419.
- 2-Acyl-sn-glycero-3-phosphoethanolamine (n-C14:1) + ATP + Tetradecenoate (n-C14:1) -> AMP + Phosphatidylethanolamine (ditetradec-7-enoyl, n-C14:1) + Diphosphate in the cytosol. 2-acyl-glycerophospho-ethanolamine acyltransferase (n-C14:1), encoded by NL_bin_10_GM000419.
- 2-Acyl-sn-glycero-3-phosphoethanolamine (n-C16:0) + ATP + Hexadecanoate (n-C16:0) -> AMP + Phosphatidylethanolamine (dihexadecanoyl, n-C16:0) + Diphosphate in the cytosol. 2-acyl-glycerophospho-ethanolamine acyltransferase (n-C16:0) (EC 2.3.1.40), encoded by NL_bin_10_GM000419.
- 2-Acyl-sn-glycero-3-phosphoethanolamine (n-C16:1) + ATP + Hexadecenoate (n-C16:1) -> AMP + Phosphatidylethanolamine (dihexadec-9enoyl, n-C16:1) + Diphosphate in the cytosol. 2-acyl-glycerophospho-ethanolamine acyltransferase (n-C16:1), encoded by NL_bin_10_GM000419.
- 2-Acyl-sn-glycero-3-phosphoethanolamine (n-C18:0) + ATP + Octadecanoate (n-C18:0) -> AMP + Phosphatidylethanolamine (dioctadecanoyl, n-C18:0) + Diphosphate in the cytosol. 2-acyl-glycerophospho-ethanolamine acyltransferase (n-C18:0) (EC 2.3.1.40), encoded by NL_bin_10_GM000419.
- 2-Acyl-sn-glycero-3-phosphoethanolamine (n-C18:1) + ATP + Octadecenoate (n-C18:1) -> AMP + Phosphatidylethanolamine (dioctadec-11-enoyl, n-C18:1) + Diphosphate in the cytosol. 2-acyl-glycerophospho-ethanolamine acyltransferase (n-C18:1), encoded by NL_bin_10_GM000419.
- 2-Acyl-sn-glycero-3-phosphoglycerol (n-C14:0) + ATP + Tetradecanoate (n-C14:0) -> AMP + Phosphatidylglycerol (ditetradecanoyl, n-C14:0) + Diphosphate in the cytosol. 2-acyl-glycerophospho-glycerol acyltransferase (n-C14:0), encoded by NL_bin_10_GM000419.
- 2-Acyl-sn-glycero-3-phosphoglycerol (n-C14:1) + ATP + Tetradecenoate (n-C14:1) -> AMP + Phosphatidylglycerol (ditetradec-7-enoyl, n-C14:1) + Diphosphate in the cytosol. 2-acyl-glycerophospho-glycerol acyltransferase (n-C14:1), encoded by NL_bin_10_GM000419.
- 2-Acyl-sn-glycero-3-phosphoglycerol (n-C16:0) + ATP + Hexadecanoate (n-C16:0) -> AMP + Phosphatidylglycerol (dihexadecanoyl, n-C16:0) + Diphosphate in the cytosol. 2-acyl-glycerophospho-glycerol acyltransferase (n-C16:0), encoded by NL_bin_10_GM000419.
- 2-Acyl-sn-glycero-3-phosphoglycerol (n-C16:1) + ATP + Hexadecenoate (n-C16:1) -> AMP + Phosphatidylglycerol (dihexadec-9-enoyl, n-C16:1) + Diphosphate in the cytosol. 2-acyl-glycerophospho-glycerol acyltransferase (n-C16:1), encoded by NL_bin_10_GM000419.
- 2-Acyl-sn-glycero-3-phosphoglycerol (n-C18:0) + ATP + Octadecanoate (n-C18:0) -> AMP + Phosphatidylglycerol (dioctadecanoyl, n-C18:0) + Diphosphate in the cytosol. 2-acyl-glycerophospho-glycerol acyltransferase (n-C18:0), encoded by NL_bin_10_GM000419.
- 2-Acyl-sn-glycero-3-phosphoglycerol (n-C18:1) + ATP + Octadecenoate (n-C18:1) -> AMP + Phosphatidylglycerol (dioctadec-11-enoyl, n-C18:1) + Diphosphate in the cytosol. 2-acyl-glycerophospho-glycerol acyltransferase (n-C18:1), encoded by NL_bin_10_GM000419.
- Dodecanoyl-ACP (n-C12:0ACP) + H+ + Phosphate -> Acyl carrier protein + Dodecanoly-phosphate (n-C12:0) in the cytosol. Acyl-(acyl carrier protein):phosphate acyltransferase (C12:0), encoded by NL_bin_10_GM001160.
- Dodecanoly-phosphate (n-C12:0) + Glycerol 3-phosphate -> 1-dodecanoyl-sn-glycerol 3-phosphate + H+ + Phosphate in the cytosol. Acyl-phosphate:glycerol-3-phosphate acyltransferase (C12:0), encoded by NL_bin_10_GM001293.
- 1-dodecanoyl-sn-glycerol 3-phosphate + Dodecanoyl-ACP (n-C12:0ACP) -> Acyl carrier protein + 1,2-didodecanoyl-sn-glycerol 3-phosphate in the cytosol. 1-tetradecanoyl-sn-glycerol 3-phosphate O-acyltransferase (n-C12:0) (EC 2.3.1.51), no gene assigned.
- CTP + H+ + 1,2-didodecanoyl-sn-glycerol 3-phosphate -> CDP-1,2-didodecanoylglycerol + Diphosphate in the cytosol. CDP-diacylglycerol synthetase (n-C12:0) (EC 2.7.7.41), no gene assigned.
- CDP-1,2-didodecanoylglycerol + Glycerol 3-phosphate -> CMP + H+ + Phosphatidylglycerophosphate (didodecanoyl, n-C12:0) in the cytosol. Phosphatidylglycerol synthase (n-C12:0) (EC 2.7.8.5), no gene assigned.
- H+ + Cis-hexadec-9-enoyl-[acyl-carrier protein] (n-C16:1) + Phosphate -> Acyl carrier protein + Hexadecanoyl-phosphate (n-C16:1) in the cytosol. Acyl-(acyl carrier protein):phosphate acyltransferase (C16:1), encoded by NL_bin_10_GM001160.
- Glycerol 3-phosphate + Hexadecanoyl-phosphate (n-C16:1) -> 1-hexadec-9-enoyl-sn-glycerol 3-phosphate + H+ + Phosphate in the cytosol. Acyl-phosphate:glycerol-3-phosphate acyltransferase (C16:1), encoded by NL_bin_10_GM001293.
- 1-hexadec-9-enoyl-sn-glycerol 3-phosphate + Cis-hexadec-9-enoyl-[acyl-carrier protein] (n-C16:1) -> Acyl carrier protein + 1,2-dihexadec-9-enoyl-sn-glycerol 3-phosphate in the cytosol. 1-hexadec-7-enoyl-sn-glycerol 3-phosphate O-acyltransferase (n-C16:1) (EC 2.3.1.51), no gene assigned.
- 1,2-Diacyl-sn-glycerol (ditetradecanoyl, n-C14:0) + ATP -> ADP + H+ + 1,2-ditetradecanoyl-sn-glycerol 3-phosphate in the cytosol. Diacylglycerol kinase (n-C14:0), no gene assigned.
- CTP + H+ + 1,2-ditetradecanoyl-sn-glycerol 3-phosphate -> CDP-1,2-ditetradecanoylglycerol + Diphosphate in the cytosol. CDP-diacylglycerol synthetase (n-C14:0) (EC 2.7.7.41), no gene assigned.
- CDP-1,2-ditetradecanoylglycerol + Glycerol 3-phosphate -> CMP + H+ + Phosphatidylglycerophosphate (ditetradecanoyl, n-C14:0) in the cytosol. Phosphatidylglycerol synthase (n-C14:0), no gene assigned.
- 2-Acyl-sn-glycero-3-phosphoglycerol (n-C12:0) + H2O -> Dodecanoate (n-C12:0) + Glycerophosphoglycerol + H+ in the cytosol. Lysophospholipase L2 (2-acylglycerophosphoglycerol, n-C12:0), no gene assigned.
- 2-Acyl-sn-glycero-3-phosphoethanolamine (n-C12:0) + ATP + Dodecanoate (n-C12:0) -> AMP + Phosphatidylethanolamine (didodecanoyl, n-C12:0) + Diphosphate in the cytosol. 2-acyl-glycerophospho-ethanolamine acyltransferase (n-C12:0), encoded by NL_bin_10_GM000419.
- 2-Acyl-sn-glycero-3-phosphoglycerol (n-C12:0) + ATP + Dodecanoate (n-C12:0) -> AMP + Phosphatidylglycerol (didodecanoyl, n-C12:0) + Diphosphate in the cytosol. 2-acyl-glycerophospho-glycerol acyltransferase (n-C12:0), encoded by NL_bin_10_GM000419.
- Glycerophosphoglycerol + H2O -> Glycerol 3-phosphate + Glycerol + H+ in the cytosol. Glycerophosphodiester phosphodiesterase (Glycerophosphoglycerol) (EC 3.1.4.46), no gene assigned.
- Dodecanoyl-ACP (n-C12:0ACP) + Glycerol 3-phosphate -> 1-dodecanoyl-sn-glycerol 3-phosphate + Acyl carrier protein in the cytosol. Glycerol-3-phosphate acyltransferase (C12:0) (EC 2.3.1.15), encoded by NL_bin_10_GM001160.
- Glycerol 3-phosphate + Cis-hexadec-9-enoyl-[acyl-carrier protein] (n-C16:1) -> 1-hexadec-9-enoyl-sn-glycerol 3-phosphate + Acyl carrier protein in the cytosol. Glycerol-3-phosphate acyltransferase (C16:1) (EC 2.3.1.15), encoded by NL_bin_10_GM001160 or NL_bin_10_GM001293.
- H2O + Phosphatidylglycerophosphate (didodecanoyl, n-C12:0) -> Phosphatidylglycerol (didodecanoyl, n-C12:0) + Phosphate in the periplasm. Phosphatidylglycerol phosphate phosphatase (periplasm, n-C14:0) (EC 3.1.3.27), no gene assigned.
- H2O + Phosphatidylglycerol (didodecanoyl, n-C12:0) -> 2-Acyl-sn-glycero-3-phosphoglycerol (n-C12:0) + Dodecanoate (n-C12:0) + H+ in the periplasm. Phospholipase A1 (phosphatidylglycerol, n-C12:0) (periplasm), no gene assigned.
- H2O + Phosphatidylglycerophosphate (ditetradecanoyl, n-C14:0) -> Phosphatidylglycerol (ditetradecanoyl, n-C14:0) + Phosphate in the periplasm. Phosphatidylglycerol phosphate phosphatase (periplasm, n-C14:0), no gene assigned.
- 2 Phosphatidylglycerol (ditetradecanoyl, n-C14:0) <-> Cardiolipin (tetratetradecanoyl, n-C14:0) + Glycerol in the periplasm. Cardiolipin synthase (periplasmic, n-C14:0), no gene assigned.
- Cardiolipin (tetratetradecanoyl, n-C14:0) + H2O -> H+ + 1,2-ditetradecanoyl-sn-glycerol 3-phosphate + Phosphatidylglycerol (ditetradecanoyl, n-C14:0) in the periplasm. Cardiolipin hydrolase (periplasm, n-C14:0), no gene assigned.
- H2O + 1,2-ditetradecanoyl-sn-glycerol 3-phosphate -> 1,2-Diacyl-sn-glycerol (ditetradecanoyl, n-C14:0) + Phosphate in the periplasm. Phosphatidate phosphatase (periplasmic, n-C14:0), no gene assigned.
- H2O + Phosphatidylglycerol (ditetradecanoyl, n-C14:0) -> 2-Acyl-sn-glycero-3-phosphoglycerol (n-C14:0) + H+ + Tetradecanoate (n-C14:0) in the periplasm. Phospholipase A1 (phosphatidylglycerol, n-C14:0) (periplasm), no gene assigned.
- H2O + Phosphatidylethanolamine (didodecanoyl, n-C12:0) -> 2-Acyl-sn-glycero-3-phosphoethanolamine (n-C12:0) + Dodecanoate (n-C12:0) + H+ in the periplasm. Phospholipase A1 (phosphatidylethanolamine, n-C12:0) (periplasm), no gene assigned.
- H2O + Phosphatidylethanolamine (ditetradecanoyl, n-C14:0) -> 2-Acyl-sn-glycero-3-phosphoethanolamine (n-C14:0) + H+ + Tetradecanoate (n-C14:0) in the periplasm. Phospholipase A1 (phosphatidylethanolamine, n-C14:0) (periplasm), no gene assigned.
- H2O + Phosphatidylethanolamine (ditetradec-7-enoyl, n-C14:1) -> 2-Acyl-sn-glycero-3-phosphoethanolamine (n-C14:1) + H+ + Tetradecenoate (n-C14:1) in the periplasm. Phospholipase A1 (phosphatidylethanolamine, n-C14:1) (periplasm), no gene assigned.
- H2O + Phosphatidylethanolamine (dihexadecanoyl, n-C16:0) -> 2-Acyl-sn-glycero-3-phosphoethanolamine (n-C16:0) + H+ + Hexadecanoate (n-C16:0) in the periplasm. Phospholipase A1 (phosphatidylethanolamine, n-C16:0) (periplasm) (EC 3.1.1.32), no gene assigned.
- H2O + Phosphatidylethanolamine (dihexadec-9enoyl, n-C16:1) -> 2-Acyl-sn-glycero-3-phosphoethanolamine (n-C16:1) + H+ + Hexadecenoate (n-C16:1) in the periplasm. Phospholipase A1 (phosphatidylethanolamine, n-C16:1) (periplasm), no gene assigned.
- H2O + Phosphatidylethanolamine (dioctadecanoyl, n-C18:0) -> 2-Acyl-sn-glycero-3-phosphoethanolamine (n-C18:0) + H+ + Octadecanoate (n-C18:0) in the periplasm. Phospholipase A1 (phosphatidylethanolamine, n-C18:0) (periplasm) (EC 3.1.1.32), no gene assigned.
- H2O + Phosphatidylethanolamine (dioctadec-11-enoyl, n-C18:1) -> 2-Acyl-sn-glycero-3-phosphoethanolamine (n-C18:1) + H+ + Octadecenoate (n-C18:1) in the periplasm. Phospholipase A1 (phosphatidylethanolamine, n-C18:1) (periplasm), no gene assigned.
- H2O + Phosphatidylglycerol (ditetradec-7-enoyl, n-C14:1) -> 2-Acyl-sn-glycero-3-phosphoglycerol (n-C14:1) + H+ + Tetradecenoate (n-C14:1) in the periplasm. Phospholipase A1 (phosphatidylglycerol, n-C14:1) (periplasm), no gene assigned.
- H2O + Phosphatidylglycerol (dihexadecanoyl, n-C16:0) -> 2-Acyl-sn-glycero-3-phosphoglycerol (n-C16:0) + H+ + Hexadecanoate (n-C16:0) in the periplasm. Phospholipase A1 (phosphatidylglycerol, n-C16:0) (periplasm), no gene assigned.
- H2O + Phosphatidylglycerol (dihexadec-9-enoyl, n-C16:1) -> 2-Acyl-sn-glycero-3-phosphoglycerol (n-C16:1) + H+ + Hexadecenoate (n-C16:1) in the periplasm. Phospholipase A1 (phosphatidylglycerol, n-C16:1) (periplasm), no gene assigned.
- H2O + Phosphatidylglycerol (dioctadecanoyl, n-C18:0) -> 2-Acyl-sn-glycero-3-phosphoglycerol (n-C18:0) + H+ + Octadecanoate (n-C18:0) in the periplasm. Phospholipase A1 (phosphatidylglycerol, n-C18:0) (periplasm), no gene assigned.
- H2O + Phosphatidylglycerol (dioctadec-11-enoyl, n-C18:1) -> 2-Acyl-sn-glycero-3-phosphoglycerol (n-C18:1) + H+ + Octadecenoate (n-C18:1) in the periplasm. Phospholipase A1 (phosphatidylglycerol, n-C18:1) (periplasm), no gene assigned.
- H2O + 1,2-didodecanoyl-sn-glycerol 3-phosphate -> 1-dodecanoyl-sn-glycerol 3-phosphate + Dodecanoate (n-C12:0) + H+ in the periplasm. Phospholipase A2 (phosphatidate, n-C12:0) (periplasm) (EC 3.1.1.4), no gene assigned.
- 1-dodecanoyl-sn-glycerol 3-phosphate + H2O -> Dodecanoate (n-C12:0) + Glycerol 3-phosphate + H+ in the periplasm. Lysophospholipase L1 (2-acylglycerophosphotidate, n-C12:0) (periplasm) (EC 3.1.1.5), no gene assigned.
- H2O + 1,2-dihexadec-9-enoyl-sn-glycerol 3-phosphate -> 1-hexadec-9-enoyl-sn-glycerol 3-phosphate + H+ + Hexadecenoate (n-C16:1) in the periplasm. Phospholipase A2 (phosphatidate, n-C16:1) (periplasm), no gene assigned.
- 1-hexadec-9-enoyl-sn-glycerol 3-phosphate + H2O -> Glycerol 3-phosphate + H+ + Hexadecenoate (n-C16:1) in the periplasm. Lysophospholipase L1 (2-acylglycerophosphotidate, n-C16:1) (periplasm), no gene assigned.

Genes: NL_bin_10_GM000419, NL_bin_10_GM001160, NL_bin_10_GM001293

Subsystem: Glycerophospholipid metabolism